Purine metabolism in Paracidovorax konjaci
Subsystem of 32040.0 (lanl/friendlyNets), a genome-scale metabolic model of Paracidovorax konjaci. It holds 67 reactions and 61 genes.
The model file names no subsystems; reactions are grouped by the subsystem or pathway that their identifiers have in BiGG, VMH, KEGG or MetaCyc, so a group may be only a fragment of its pathway.

reaction | equation | compartment | EC | gene rule | PMID
hypoxanthine:NAD+ oxidoreductase | HYXN + H2O + NAD <-> XAN + NADH + H+ | cytosol | 1.17.1.4 | SFD34683.1 or SFD44359.1 or SFD34699.1 or SFD34699.1 | -
xanthine:NAD+ oxidoreductase | H2O + NAD + XAN -> Urate + NADH + H+ | cytosol | 1.1.1.204, 1.17.1.4 | SFD44359.1 or (SFD34683.1 and SFD34699.1 and SFD34699.1) | -
XTP pyrophosphohydrolase | XTP + H2O -> XMP + PPi + 2 H+ | cytosol | 3.6.1.-, 3.6.1.19, 3.6.1.66 | SFE10900.1 | -
Xanthosine-5'-phosphate:L-glutamine amido-ligase (AMP-forming) | H2O + ATP + L-Glutamine + XMP -> PPi + AMP + L-Glutamate + 3 H+ + GMP | cytosol | 6.3.5.2 | SFD97112.1 or SFD97112.1 | -
inosine-5'-phosphate:NADP+ oxidoreductase (aminating) | GMP + NADPH + 2 H+ -> NADP + NH3 + IMP | cytosol | 1.6.6.8, 1.7.1.7 | SFE04144.1 | -
IMP:L-aspartate ligase (GDP-forming) | GTP + L-Aspartate + IMP -> Phosphate + GDP + 2 H+ + Adenylosuccinate | cytosol | 6.3.4.4 | SFD39930.1 | -
N6-(1,2-dicarboxyethyl)AMP AMP-lyase (fumarate-forming) | Adenylosuccinate <-> AMP + Fumarate | cytosol | 4.3.2.2 | SFD90614.1 or SFD90614.1 | -
1-(5'-Phosphoribosyl)-5-amino-4-(N-succinocarboxamide)-imidazole AMP-lyase | SAICAR <-> H+ + Fumarate + AICAR | cytosol | 4.3.2.2 | SFD90614.1 | -
1-(5'-Phosphoribosyl)-5-amino-4-imidazolecarboxamide:pyrophosphate phosphoribosyltransferase | AICAR + PPi + H+ <-> PRPP + 5-Amino-4-imidazolecarboxyamide | cytosol | 2.4.2.7 | SFE06100.1 | -
AMP:diphosphate phospho-D-ribosyltransferase | PRPP + Adenine -> PPi + AMP + H+ | cytosol | 2.4.2.7, 2.4.2.8 | SFE06100.1 | -
5-phosphoribosylamine:diphosphate phospho-alpha-D-ribosyltransferase (glutamate-amidating) | H2O + L-Glutamine + PRPP -> 5-Phosphoribosylamine + PPi + L-Glutamate + H+ | cytosol | 2.4.2.14 | SFD96275.1 | -
5-Phospho-D-ribosylamine:glycine ligase (ADP-forming) | ATP + Glycine + 5-Phosphoribosylamine -> ADP + Phosphate + H+ + GAR | cytosol | 6.3.4.13 | SFD63777.1 | -
10-Formyltetrahydrofolate:5'-phosphoribosylglycinamide formyltransferase | 10-Formyltetrahydrofolate + GAR <-> H+ + Tetrahydrofolate + N-Formyl-GAR | cytosol | 2.1.2.2 | SFE03302.1 | -
10-Formyltetrahydrofolate:5'-phosphoribosyl-5-amino-4-imidazolecarboxamide formyltransferase | 10-Formyltetrahydrofolate + AICAR <-> Tetrahydrofolate + FAICAR | cytosol | 2.1.2.3 | SFD84861.1 | -
IMP 1,2-hydrolase (decyclizing) | H2O + IMP <-> FAICAR | cytosol | 2.1.2.3, 3.5.4.10 | SFD84861.1 | -
5'-Phosphoribosylformylglycinamide:L-glutamine amido-ligase (ADP-forming) | H2O + ATP + L-Glutamine + N-Formyl-GAR -> ADP + Phosphate + L-Glutamate + H+ + 5'-Phosphoribosylformylglycinamidine | cytosol | 6.3.5.3 | SFD65500.1 and SFD65500.1 | -
2-(Formamido)-N1-(5-phosphoribosyl)acetamidine cyclo-ligase (ADP-forming) | 5'-Phosphoribosylformylglycinamidine + ATP -> AIR + ADP + Phosphate + H+ | cytosol | 6.3.3.1 | SFE20091.1 | -
5-amino-1-(5-phospho-D-ribosyl)imidazole:carbon-dioxide ligase (ADP-forming) | ATP + H2CO3 + AIR -> ADP + Phosphate + H+ + 5-phosphoribosyl-5-carboxyaminoimidazole | cytosol | 6.3.4.18 | SFD88777.1 | -
5-carboxyamino-1-(5-phospho-D-ribosyl)imidazole carboxymutase | 5-phosphoribosyl-5-carboxyaminoimidazole <-> 5'-Phosphoribosyl-4-carboxy-5-aminoimidazole | cytosol | 5.4.99.18 | SFD88760.1 | -
1-(5-Phosphoribosyl)-5-amino-4-carboxyimidazole:L-aspartate ligase (ADP-forming) | 5'-Phosphoribosyl-4-carboxy-5-aminoimidazole + ATP + L-Aspartate -> SAICAR + ADP + Phosphate + H+ | cytosol | 6.3.2.6 | SFD88725.1 | -
Inosine 5'-monophosphate phosphohydrolase | H2O + IMP -> Inosine + Phosphate | cytosol | 3.1.3.5, 3.1.3.99 | SFD39638.1 or SFD44229.1 or SFD44821.1 or SFD53627.1 | -
IMP:NAD+ oxidoreductase | H2O + NAD + IMP <-> NADH + H+ + XMP | cytosol | 1.1.1.205 | SFD97076.1 | -
Xanthosine 5'-phosphate phosphohydrolase | H2O + XMP -> Xanthosine + Phosphate | cytosol | 3.1.3.5 | SFD53627.1 or SFD39638.1 or SFD44229.1 or SFD44821.1 | -
Guanosine 5'-monophosphate phosphohydrolase | H2O + GMP -> Guanosine + Phosphate | cytosol | 3.1.3.5 | SFD39638.1 or SFD53627.1 or SFD44229.1 or SFD44821.1 | -
ATP:GMP phosphotransferase | ATP + H+ + GMP <-> ADP + GDP | cytosol | 2.7.4.8 | SFE10997.1 | -
guanosine-3',5'-bis(diphosphate) 3'-diphosphohydrolase | Guanosine 3',5'-bis(diphosphate) + H2O -> PPi + GDP | cytosol | 3.1.7.2 | SFE11033.1 or SFD89637.1 | -
ATP:AMP phosphotransferase | ATP + AMP + H+ <-> 2 ADP | cytosol | 2.7.4.3 | SFD51790.1 | -
(S)(+)-Allantoin racemase | Allantoin <-> (R)-Allantoin | cytosol | 5.1.99.3 | SFD34273.1 | -
allantoin racemase | (S)-(+)-allantoin <-> (R)-Allantoin | cytosol | 5.1.99.3 | SFD34273.1 | -
AMP phosphoribohydrolase | H2O + AMP <-> ribose-5-phosphate + Adenine | cytosol | 3.2.2.4 | SFD81458.1 | -
2'-Deoxyguanosine 5'-monophosphate phosphohydrolase | dGMP + H2O -> Deoxyguanosine + Phosphate | cytosol | 3.1.3.5 | SFD39638.1 or SFD53627.1 or SFD44229.1 or SFD44821.1 | -
ATP:GDP phosphotransferase | ATP + GDP <-> ADP + GTP | cytosol | 2.7.4.6 | SFD39730.1 | -
Adenosine 5'-monophosphate phosphohydrolase | H2O + AMP -> Adenosine + Phosphate | cytosol | 3.1.3.5 | SFD39638.1 or SFD44229.1 or SFD44821.1 | -
Adenosine aminohydrolase | H2O + H+ + Adenosine -> NH3 + Inosine | cytosol | 3.5.4.4 | SFD34819.1 | -
Adenosine ribohydrolase | H2O + Adenosine -> D-Ribose + Adenine | cytosol | 3.2.2.1, 3.2.2.7, 3.2.2.8 | - | -
P1,P4-bis(5'-adenosyl)-tetraphosphate nucleotidebisphosphohydrolase | AppppA + H2O -> 2 ADP | cytosol | 3.6.1.41 | SFD35050.1 | -
ATP:(d)GMP phosphotransferase | ATP + H+ + dGMP <-> ADP + dGDP | cytosol | 2.7.4.12, 2.7.4.8 | SFE10997.1 | -
dGTP:pyruvate 2-O-phosphotransferase | dGTP + Pyruvate <-> dGDP + Phosphoenolpyruvate + H+ | cytosol | 2.7.1.40 | SFD89065.1 | -
dATP:pyruvate 2-O-phosphotransferase | Pyruvate + dATP <-> Phosphoenolpyruvate + H+ + dADP | cytosol | 2.7.1.40 | SFD89065.1 | -
ATP:dAMP phosphotransferase | dAMP + ATP + H+ <-> ADP + dADP | cytosol | 2.7.4.11, 2.7.4.3 | SFD51790.1 | -
ATP:dADP phosphotransferase | ATP + dADP <-> ADP + dATP | cytosol | 2.7.4.6 | SFD39730.1 | -
ATP:dGDP phosphotransferase | ATP + dGDP <-> ADP + dGTP | cytosol | 2.7.4.6 | SFD39730.1 | -
ATP:IDP phosphotransferase | IDP + ATP <-> ADP + ITP | cytosol | 2.7.4.6 | SFD39730.1 | -
Inosine 5'-triphosphate pyrophosphohydrolase | ITP + H2O -> IMP + PPi + 2 H+ | cytosol | 3.6.1.-, 3.6.1.19, 3.6.1.8 | SFE10900.1 | -
ADPribose ribophosphohydrolase | ADPribose + H2O -> AMP + 2 H+ + ribose-5-phosphate | cytosol | 3.6.1.-, 3.6.1.13, 3.6.1.21 | SFD32591.1 | -
2'-Deoxyadenosine 5'-diphosphate:oxidized-thioredoxin 2'-oxidoreductase | ADP + trdrd -> H2O + dADP + trdox | cytosol | 1.17.4.1 | SFD85373.1 or SFD85361.1 | -
ATP:sulfate adenylyltransferase | ATP + Sulfate -> PPi + APS | cytosol | 2.7.7.4 | SFD65979.1 or SFD65995.1 | -
ATP:adenylylsulfate 3'-phosphotransferase | ATP + APS -> 3-phosphoadenylylsulfate + ADP + H+ | cytosol | 2.7.1.25 | SFE07501.1 | -
GTP:pyruvate 2-O-phosphotransferase | Pyruvate + GTP -> GDP + Phosphoenolpyruvate + H+ | cytosol | 2.7.1.40 | SFD89065.1 | -
ATP:GTP 3'-diphosphotransferase | ATP + GTP -> Guanosine 5'-triphosphate,3'-diphosphate + AMP + 2 H+ | cytosol | 2.7.6.5 | SFD94246.1 or SFE11033.1 or SFE22910.1 | -
ATP diphosphate-lyase (cyclizing; 3',5'-cyclic-AMP-forming) | ATP -> PPi + H+ + cAMP | cytosol | 4.6.1.1 | SFD63567.1 or SFD89927.1 or SFD65738.1 or SFD44172.1 or SFE15864.1 or SFE30546.1 | -
Adenosine 3',5'-phosphate 5'-nucleotidohydrolase | cAMP + H2O <-> AMP + H+ | cytosol | 3.1.4.17, 3.1.4.53 | SFE02812.1 | -
Urea amidohydrolase | H2O + 2 H+ + Urea -> CO2 + 2 NH3 | cytosol | 3.5.1.5 | (SFE09269.1 and SFE09257.1 and SFE09216.1) or (SFE09329.1 and SFD33967.1 and SFE09303.1 and SFE09290.1) | -
2',3'-Cyclic AMP 3'-nucleotidohydrolase | 2',3'-Cyclic AMP + H2O -> 3'-AMP + H+ | cytosol | 3.1.4.16 | SFD47409.1 | -
2',3'-Cyclic GMP 3'-nucleotidohydrolase | 2',3'-Cyclic GMP + H2O -> Gp + H+ | cytosol | 3.1.4.16 | SFD47409.1 | -
GTP phosphohydrolase (vesicle-releasing) | H2O + GTP -> Phosphate + GDP + H+ | cytosol | 3.6.1.15, 3.6.1.5, 3.6.5.1 | SFE03980.1 | -
2'-Deoxyadenosine 5'-monophosphate phosphohydrolase | H2O + dAMP -> Deoxyadenosine + Phosphate | cytosol | 3.1.3.5 | SFD39638.1 or SFD53627.1 or SFD44229.1 or SFD44821.1 | -
Deoxyadenosine aminohydrolase | H2O + H+ + Deoxyadenosine -> Deoxyinosine + NH3 | cytosol | 3.5.4.4 | SFD34819.1 | -
2'-Deoxyguanosine 5'-diphosphate:oxidized-thioredoxin 2'-oxidoreductase | GDP + trdrd -> H2O + dGDP + trdox | cytosol | 1.17.4.1 | SFD53413.1 or SFD85373.1 or SFD85361.1 | -
5-Hydroxyisourate amidohydrolase | 5-Hydroxyisourate + H2O -> 5-Hydroxy-2-oxo-4-ureido-2,5-dihydro-1H-imidazole-5-carboxylate + H+ | cytosol | 3.5.2.17 | SFD34446.1 | -
5-hydroxy-2-oxo-4-ureido-2,5-dihydro-1H-imidazole-5-carboxylate carboxy-lyase [(S)-allantoin-forming] | H+ + 5-Hydroxy-2-oxo-4-ureido-2,5-dihydro-1H-imidazole-5-carboxylate -> CO2 + (S)-(+)-allantoin | cytosol | 4.1.1.97 | SFD34372.1 | -
rxn04457 | 5-Hydroxy-2-oxo-4-ureido-2,5-dihydro-1H-imidazole-5-carboxylate -> CO2 + (R)-Allantoin | cytosol | - | - | -
Guanine aminohydrolase | Guanine + H2O + H+ -> NH3 + XAN | cytosol | 3.5.4.3 | SFD34945.1 | -
allantoate amidinohydrolase (decarboxylating) | Allantoate + H2O + 2 H+ -> CO2 + NH3 + Ureidoglycine | cytosol | 3.5.3.9 | SFD34372.1 | -
Ureidoglycine aminohydrolase | Ureidoglycine + H2O <-> Ureidoglycolate + NH3 | cytosol | 3.5.3.-, 3.5.3.26 | SFD34372.1 | -
ATP:dIDP phosphotransferase | dIDP + ATP <-> ADP + dITP | cytosol | 2.7.4.6 | SFD39730.1 | -
2'-Deoxyinosine-5'-triphosphate pyrophosphohydrolase | dITP + H2O -> dIMP + PPi + 2 H+ | cytosol | 3.6.1.-, 3.6.1.19 | SFE10900.1 | -

Genes: SFD90614.1, SFE06100.1, SFD34683.1, SFD44359.1, SFD34699.1, SFE10900.1, SFE02812.1, SFE07501.1, SFE11033.1, SFD89637.1, SFE04144.1, SFD51790.1, SFD34273.1, SFD39638.1, SFD53627.1, SFD44229.1, SFD44821.1, SFD81458.1, SFD89065.1, SFD97112.1, SFD96275.1, SFD39730.1, SFD39930.1, SFD35050.1, SFE10997.1, SFD88725.1, SFD84861.1, SFD88760.1, SFD32591.1, SFD34372.1, SFD63777.1, SFD85373.1, SFD85361.1, SFD65979.1, SFD65995.1, SFD94246.1, SFE22910.1, SFD63567.1, SFD89927.1, SFD65738.1, SFD44172.1, SFE15864.1, SFE30546.1, SFE09269.1, SFE09257.1, SFE09216.1, SFE09329.1, SFD33967.1, SFE09303.1, SFE09290.1, SFE20091.1, SFD47409.1, SFD97076.1, SFE03980.1, SFD65500.1, SFD53413.1, SFD34446.1, SFD34945.1, SFD88777.1, SFE03302.1, SFD34819.1